2702.328 (emmamglass/bacterialvaginosis_interactions): genome-scale metabolic model of Gardnerella vaginalis
File 2702.328.sbml in the GitHub repository emmamglass/bacterialvaginosis_interactions.

The model has 818 reactions, 898 metabolites and 426 genes. Metabolites by compartment: cytosol 794, extracellular 104.
The model file names no subsystems; reactions are grouped by the subsystem or pathway that their identifiers have in BiGG, VMH, KEGG or MetaCyc, so a group may be only a fragment of its pathway.

Subsystems (reactions, genes):
- Exchange and demand reactions: 105, 0
- Reactions with no subsystem: 89, 50
- Transport: 64, 0
- Purine metabolism: 60, 55
- Pyrimidine metabolism: 34, 34
- Fatty acid biosynthesis: 33, 6
- Metabolism of xenobiotics by cytochrome P450: 20, 2
- Glycolysis / Gluconeogenesis: 18, 30
- Pentose phosphate pathway: 16, 23
- Cysteine and methionine metabolism: 15, 17
- One carbon pool by folate: 14, 9
- Arginine and proline metabolism: 14, 12
- Phenylalanine, tyrosine and tryptophan biosynthesis: 14, 13
- Starch and sucrose metabolism: 13, 18
- Amino sugar and nucleotide sugar metabolism: 13, 14
- Nicotinate and nicotinamide metabolism: 12, 13
- Glycine, serine and threonine metabolism: 12, 12
- Biosynthesis of unsaturated fatty acids: 11, 2
- Alanine, aspartate and glutamate metabolism: 9, 13
- Porphyrin and chlorophyll metabolism: 9, 10
- Pantothenate and CoA biosynthesis: 9, 6
- Terpenoid backbone biosynthesis: 9, 6
- Thiamine metabolism: 8, 7
- Fructose and mannose metabolism: 8, 8
- Peptidoglycan biosynthesis: 8, 6
- Pentose and glucuronate interconversions: 8, 8
- Folate biosynthesis: 8, 5
- Galactose metabolism: 7, 18
- Glycerophospholipid metabolism: 7, 6
- Ubiquinone and other terpenoid-quinone biosynthesis: 7, 4
- Streptomycin biosynthesis: 6, 11
- Glycerolipid metabolism: 6, 8
- Phenylalanine metabolism: 6, 10
- Sphingolipid metabolism: 6, 7
- Drug metabolism - other enzymes: 6, 5
- Propanoate metabolism: 5, 6
- Tyrosine metabolism: 5, 5
- Pyruvate metabolism: 4, 4
- Primary bile acid biosynthesis: 4, 1
- Selenocompound metabolism: 4, 12
- Aminobenzoate degradation: 4, 4
- Riboflavin metabolism: 4, 3
- Valine, leucine and isoleucine degradation: 4, 3
- Drug metabolism - cytochrome P450: 4, 2
- Nitrogen metabolism: 3, 5
- Citrate cycle (TCA cycle): 3, 3
- Lysine biosynthesis: 3, 5
- D-Glutamine and D-glutamate metabolism: 3, 4
- Valine, leucine and isoleucine biosynthesis: 3, 3
- Taurine and hypotaurine metabolism: 3, 2
- Carbon fixation in photosynthetic organisms: 3, 4
- Vitamin B6 metabolism: 3, 2
- Glyoxylate and dicarboxylate metabolism: 3, 4
- Fatty acid elongation: 2, 2
- molybdenum cofactor biosynthesis: 2, 4
- Biotin metabolism: 2, 2
- D-Alanine metabolism: 2, 5
- Cyanoamino acid metabolism: 2, 2
- Chloroalkane and chloroalkene degradation: 2, 3
- Tryptophan metabolism: 2, 3
- Fatty Acid Degradation: 2, 3
- Butanoate metabolism: 2, 2
- Aminoacyl-tRNA biosynthesis: 2, 4
- Naphthalene degradation: 2, 2
- Inositol phosphate metabolism: 2, 1
- Methane metabolism: 2, 2
- Glutathione metabolism: 2, 1
- archaetidylserine and archaetidylethanolamine biosynthesis: 2, 0
- pyoverdine I biosynthesis: 2, 0
- Carotenoid biosynthesis: 2, 0
- hypotaurine degradation: 2, 0
- fructoselysine and psicoselysine degradation: 2, 0
- Synthesis and degradation of ketone bodies: 1, 1
- Glycosphingolipid biosynthesis - ganglio series: 1, 4
- Steroid hormone biosynthesis: 1, 1
- lactose degradation II: 1, 4
- base-degraded thiamine salvage: 1, 1
- Phenylpropanoid biosynthesis: 1, 2
- Biosynthesis of ansamycins: 1, 2
- Styrene degradation: 1, 2
- Limonene and pinene degradation: 1, 1
- Caprolactam degradation: 1, 1
- Chlorocyclohexane and chlorobenzene degradation: 1, 1
- glycerol degradation V: 1, 1
- cyanate degradation: 1, 1
- S-methyl-5'-thioadenosine degradation III: 1, 1
- superpathway of seleno-compound metabolism: 1, 2
- Histidine metabolism: 1, 1
- Ascorbate and aldarate metabolism: 1, 1
- ribose phosphorylation: 1, 1
- Butirosin and neomycin biosynthesis: 1, 1
- Retinol metabolism: 1, 1
- phenazine-1-carboxylate biosynthesis: 1, 1
- enterobacterial common antigen biosynthesis: 1, 1
- Sulfur metabolism: 1, 1
- cellulose degradation I (cellulosome): 1, 0
- L-methionine biosynthesis IV (archaea): 1, 0
- assimilatory sulfate reduction II: 1, 0
- superpathway of ergosterol biosynthesis I: 1, 0
- poly(ribitol phosphate) wall teichoic acid biosynthesis I (B. subtilis): 1, 0
- indole-3-acetate degradation: 1, 0
- hydrogen production I: 1, 0
- iron reduction and absorption: 1, 0

Biomass reaction Biomass Reaction: 0.4 Protein biosynthesis + 0.15 RNA transcription + 0.05 DNA replication + 0.05 Lipid + 0.2 Cell Wall polymer + 0.2 Cofactor Pool + 20 H2O + 20 ATP => Biomass + 20 ADP + 20 Phosphate